Glycine, serine and threonine metabolism in Moorella thermoacetica (strain ATCC 39073)
Subsystem of Path2Models BMID000000141240, a genome-scale metabolic model of Moorella thermoacetica (strain ATCC 39073). It holds 25 reactions and 45 genes.
The model assigns no subsystems; reactions are grouped by the KEGG pathway of their KEGG reaction, so a group may be only a fragment of its pathway. Arrows are two-way because the pipeline did not curate directions.

reaction | equation | compartment | EC | gene rule | PMID
ATP:L-aspartate 4-phosphotransferase | ATP + L-aspartate(1-) <-> 4-phosphonato-L-aspartic acid(2-) + ADP | intracellular | 2.7.2.4 | Moth_1067 or Moth_1304 or MetaCyc_GH0A_1107_MONOMER or MetaCyc_GH0A_1358_MONOMER | -
L-Aspartate-4-semialdehyde:NADP+ oxidoreductase (phosphorylating) | H(+) + 4-phosphonato-L-aspartic acid(2-) + NADPH <-> L-aspartate 4-semialdehyde + NADP(+) + phosphate | intracellular | 1.2.1.11 | Moth_1066 or MetaCyc_GH0A_1106_MONOMER | -
L-Homoserine:NAD+ oxidoreductase | H(+) + NADH(2-) + L-aspartate 4-semialdehyde <-> L-homoserine zwitterion + NAD(+) | intracellular | 1.1.1.3 | Moth_1307 | -
ATP:L-homoserine O-phosphotransferase | H(+) + O-phosphonato-L-homoserine(2-) + ADP <-> ATP + L-homoserine zwitterion | intracellular | 2.7.1.39 | Moth_1305 or MetaCyc_GH0A_1359_MONOMER | -
L-homoserine:NADP+ oxidoreductase | H(+) + L-aspartate 4-semialdehyde + NADPH <-> L-homoserine zwitterion + NADP(+) | intracellular | 1.1.1.3 | Moth_1307 or MetaCyc_GH0A_1361_MONOMER | -
3-Phospho-D-glycerate:NAD+ 2-oxidoreductase | H(+) + NADH(2-) + 3-phospho-hydroxypyruvate <-> 3-phospho-D-glycerate + NAD(+) | intracellular | 1.1.1.95 | Moth_0020 or MetaCyc_GH0A_21_MONOMER | -
2-Phospho-D-glycerate 2,3-phosphomutase | 3-phospho-D-glycerate <-> 2-phospho-D-glycerate | intracellular | 5.4.2.1, 5.4.2.4 | Moth_0265 or MetaCyc_GH0A_282_MONOMER or MetaCyc_GH0A_1146_MONOMER | -
ATP:(R)-glycerate 3-phosphotransferase | H(+) + 3-phospho-D-glycerate + ADP <-> D-glycerate + ATP | intracellular | 2.7.1.31 | Moth_0404 or MetaCyc_GH0A_425_MONOMER | -
dihydrolipoylprotein:NAD+ oxidoreductase | H(+) + NADH(2-) + lipoylprotein <-> dihydrolipoylprotein + NAD(+) | intracellular | 1.8.1.4 | Moth_1763 | -
S-aminomethyldihydrolipoylprotein:(6S)-tetrahydrofolate aminomethyltransferase (ammonia-forming) | NH4(+) + dihydrolipoylprotein + (6R)-5,10-methylenetetrahydrofolate <-> (6S)-5,6,7,8-tetrahydrofolate + S(8)-aminomethyldihydrolipoylprotein | intracellular | 2.1.2.10 | Moth_1945 or Moth_2390 | -
glycine:lipoylprotein oxidoreductase (decarboxylating and acceptor-aminomethylating) | CO(2) + S(8)-aminomethyldihydrolipoylprotein <-> glycine + lipoylprotein | intracellular | 1.4.4.2 | Moth_1942 or Moth_1943 | -
5,10-Methylenetetrahydrofolate:glycine hydroxymethyltransferase | (6R)-5,10-methylenetetrahydrofolate + H2O + glycine <-> L-serine + (6S)-5,6,7,8-tetrahydrofolate | intracellular | 2.1.2.1 | Moth_2390 or Moth_1945 or MetaCyc_GH0A_2475_MONOMER | -
L-serine ammonia-lyase | NH4(+) + pyruvate <-> L-serine | intracellular | 4.2.1.13, 4.3.1.15, 4.3.1.17, 4.3.1.19 | Moth_1946 or Moth_1947 or MetaCyc_GH0A_2019_MONOMER or MetaCyc_GH0A_2020_MONOMER | -
L-serine hydro-lyase [adding 1-C-(indol-3-yl)glycerol 3-phosphate; L-tryptophan and glyceraldehyde-3-phosphate-forming] | H2O + D-glyceraldehyde 3-phosphate + L-tryptophan zwitterion <-> L-serine + (1S,2R)-1-C-(indol-3-yl)glycerol 3-phosphate(2-) | intracellular | 4.2.1.20 | Moth_1336 or Moth_1337 or MetaCyc_GH0A_1391_MONOMER or MetaCyc_GH0A_1392_MONOMER | -
L-Serine:glyoxylate aminotransferase | L-serine + glyoxylate <-> glycine + 3-hydroxypyruvate | intracellular | 2.6.1.45 | Moth_2390 or MetaCyc_GH0A_20_MONOMER | -
sarcosine:oxygen oxidoreductase (demethylating) | H2O + sarcosine + dioxygen <-> hydrogen peroxide + glycine + formaldehyde | intracellular | 1.5.3.1 | - | -
CDP-diacylglycerol:L-serine 3-phosphatidyltransferase | H(+) + CMP + 3-sn-phosphatidyl-L-serine <-> a CDP-diacylglycerol + L-serine | intracellular | 2.7.8.8 | - | -
O-phospho-L-serine phosphohydrolase | H2O + O-phospho-L-serine <-> L-serine + phosphate | intracellular | 3.1.3.2, 3.1.3.26, 3.1.3.3, 3.1.3.8 | - | -
L-threonine:NAD+ oxidoreductase | 2 H(+) + NADH(2-) + L-2-amino-3-oxobutanoate <-> L-threonine zwitterion + NAD(+) | intracellular | 1.1.1.103 | MetaCyc_GH0A_499_MONOMER | -
O-phospho-L-homoserine phosphate-lyase (adding water;L-threonine-forming) | O-phosphonato-L-homoserine(2-) + H2O <-> L-threonine zwitterion + phosphate | intracellular | 4.2.3.1, 4.2.99.2 | Moth_1306 or Moth_1998 or MetaCyc_GH0A_1360_MONOMER or MetaCyc_GH0A_2074_MONOMER | -
L-threonine ammonia-lyase (2-oxobutanoate-forming) | NH4(+) + 2-oxobutanoate <-> L-threonine zwitterion | intracellular | 4.3.1.19 | - | -
Trimethylaminoacetate:L-homosysteine S-methyltransferase | homocysteine zwitterion + betaine <-> N,N-dimethylglycine zwitterion + L-methionine zwitterion | intracellular | 2.1.1.5 | Moth_0385 or Moth_0387 or Moth_1207 or Moth_1208 or Moth_1316 or Moth_1318 or Moth_2115 | -
aminoacetone:oxygen oxidoreductase(deaminating) | NH4(+) + hydrogen peroxide + methylglyoxal <-> ammonioacetone + H2O + dioxygen | intracellular | 1.4.3.21, 1.4.3.4 | - | -
Creatine amidinohydrolase | H2O + creatine zwitterion <-> urea + sarcosine | intracellular | 3.5.3.3 | MetaCyc_GH0A_1597_MONOMER | -
3-Phosphoserine:2-oxoglutarate aminotransferase | 2-oxoglutarate + O-phospho-L-serine <-> 3-phospho-hydroxypyruvate + L-glutamate | intracellular | 2.6.1.52 | - | -

Genes: Moth_0265, MetaCyc_GH0A_282_MONOMER, MetaCyc_GH0A_1146_MONOMER, Moth_0404, MetaCyc_GH0A_425_MONOMER, Moth_0020, MetaCyc_GH0A_21_MONOMER, Moth_1067, Moth_1304, MetaCyc_GH0A_1107_MONOMER, MetaCyc_GH0A_1358_MONOMER, Moth_2390, Moth_1945, MetaCyc_GH0A_2475_MONOMER, Moth_1306, Moth_1998, MetaCyc_GH0A_1360_MONOMER, MetaCyc_GH0A_2074_MONOMER, Moth_1066, MetaCyc_GH0A_1106_MONOMER, Moth_1946, Moth_1947, MetaCyc_GH0A_2019_MONOMER, MetaCyc_GH0A_2020_MONOMER, Moth_1305, MetaCyc_GH0A_1359_MONOMER, Moth_1942, Moth_1943, Moth_1307, MetaCyc_GH0A_1361_MONOMER, Moth_1763, Moth_1336, Moth_1337, MetaCyc_GH0A_1391_MONOMER, MetaCyc_GH0A_1392_MONOMER, Moth_0385, Moth_0387, Moth_1207, Moth_1208, Moth_1316, Moth_1318, Moth_2115, MetaCyc_GH0A_20_MONOMER, MetaCyc_GH0A_499_MONOMER, MetaCyc_GH0A_1597_MONOMER